Cardiolipin Biosynthesis CL(10:0/11:0/i-13:0/i-14:0) (SMP0598110)

Organism: Rattus norvegicus
Category: Metabolite Pathway / Metabolic
Propagated by homology from SMP0176276

Summary:
Cardiolipin (CL) is an important component of the inner mitochondrial membrane where it constitutes about 20% of the total lipid composition. It is essential for the optimal function of numerous enzymes that are involved in mitochondrial energy metabolism (Wikipedia). Cardiolipin biosynthesis occurs mainly in the mitochondria, but there also exists an alternative synthesis route for CDP-diacylglycerol that takes place in the endoplasmic reticulum. This second route may supplement this pathway. All membrane-localized enzymes are coloured dark green in the image. First, dihydroxyacetone phosphate (or glycerone phosphate) from glycolysis is used by the cytosolic enzyme glycerol-3-phosphate dehydrogenase [NAD(+)] to synthesize sn-glycerol 3-phosphate. Second, the mitochondrial outer membrane enzyme glycerol-3-phosphate acyltransferase esterifies an acyl-group to the sn-1 position of sn-glycerol 3-phosphate to form 1-acyl-sn-glycerol 3-phosphate (lysophosphatidic acid or LPA). Third, the enzyme 1-acyl-sn-glycerol-3-phosphate acyltransferase converts LPA into phosphatidic acid (PA or 1,2-diacyl-sn-glycerol 3-phosphate) by esterifying an acyl-group to the sn-2 position of the glycerol backbone. PA is then transferred to the inner mitochondrial membrane to continue cardiolipin synthesis. Fourth, magnesium-dependent phosphatidate cytidylyltransferase catalyzes the conversion of PA into CDP-diacylglycerol. Fifth, CDP-diacylglycerol--glycerol-3-phosphate 3-phosphatidyltransferase synthesizes phosphatidylglycerophosphate (PGP). Sixth, phosphatidylglycerophosphatase and protein-tyrosine phosphatase dephosphorylates PGP to form phosphatidylglycerol (PG). Last, cardiolipin synthase catalyzes the synthesis of cardiolipin by transferring a phosphatidyl group from a second CDP-diacylglycerol to PG. It requires a divalent metal cation cofactor.

References:
PMID 15057822, PMID 22673903, PMID 15489334, PMID 15632090